Purine synthesis in Helicobacter pylori Hp A 16
Subsystem of AGORA2 Helicobacter pylori Hp A 16, a genome-scale metabolic model of Helicobacter pylori Hp A 16, version 2.01. It holds 11 reactions and 6 genes.
Reactions are grouped by the subsystem they have in other AGORA2 strains.

- N6-(1,2-Dicarboxyethyl)-AMP <=> AMP + Fumarate in the cytoplasm. adenylsuccinate lyase (EC 4.3.2.2), encoded by WP_000893818.1 or AYS11_RS05160 or WP_000893818.1 or AYS11_RS05160.
- (S)-2-[5-Amino-1-(5-phospho-D-ribosyl)imidazole-4-carboxamido]succinate <=> 5-Amino-1-(5-Phospho-D-ribosyl)imidazole-4-carboxamide + Fumarate in the cytoplasm. adenylosuccinate lyase (EC 4.3.2.2), encoded by WP_000893818.1 or AYS11_RS05160 or WP_000893818.1 or AYS11_RS05160.
- 10-Formyltetrahydrofolate + 5-Amino-1-(5-Phospho-D-ribosyl)imidazole-4-carboxamide <=> 5-Formamido-1-(5-phospho-D-ribosyl)imidazole-4-carboxamide + 5,6,7,8-Tetrahydrofolate in the cytoplasm. Phosphoribosylaminoimidazolecarboxamide Formyltransferase (EC 2.1.2.3), no gene assigned.
- H2O + IMP <=> 5-Formamido-1-(5-phospho-D-ribosyl)imidazole-4-carboxamide in the cytoplasm. IMP Cyclohydrolase (EC 2.1.2.3, 3.5.4.10), no gene assigned.
- L-glutamine + H2O + 5-Phospho-alpha-D-ribose 1-diphosphate => L-glutamate + Diphosphate + 5-Phospho-beta-D-ribosylamine in the cytoplasm. Glutamine Phosphoribosyldiphosphate Amidotransferase (EC 2.4.2.14), encoded by AYS11_RS06810 or WP_000789857.1.
- ATP + Glycine + 5-Phospho-beta-D-ribosylamine => ADP + N1-(5-Phospho-D-ribosyl)glycinamide + H+ + phosphate in the cytoplasm. phosphoribosylglycinamide synthetase (EC 6.3.4.13), encoded by 992055.3.1365.peg.
- 10-Formyltetrahydrofolate + N1-(5-Phospho-D-ribosyl)glycinamide => N2-Formyl-N1-(5-phospho-D-ribosyl)glycinamide + H+ + 5,6,7,8-Tetrahydrofolate in the cytoplasm. phosphoribosylglycinamide formyltransferase, irreversible (EC 2.1.2.2), no gene assigned.
- ATP + N2-Formyl-N1-(5-phospho-D-ribosyl)glycinamide + L-glutamine + H2O => ADP + 2-(Formamido)-N1-(5-phospho-D-ribosyl)acetamidine + L-glutamate + H+ + phosphate in the cytoplasm. Phosphoribosylformylglycinamidine Synthase (EC 6.3.5.3), no gene assigned.
- ATP + 2-(Formamido)-N1-(5-phospho-D-ribosyl)acetamidine => ADP + 5-amino-1-(5-phospho-D-ribosyl)imidazole + 2 H+ + phosphate in the cytoplasm. phosphoribosylaminoimidazole synthase (EC 6.3.3.1), encoded by 992055.3.1077_11.peg.
- 5-amino-1-(5-phospho-D-ribosyl)imidazole + ATP + Bicarbonate => 5-amino-1-(5-phospho-D-ribosyl)imidazole-4-carboxylate + ADP + H+ + phosphate in the cytoplasm. Phosphoribosylaminoimidazole carboxylase (EC 4.1.1.21), no gene assigned.
- 5-amino-1-(5-phospho-D-ribosyl)imidazole-4-carboxylate + L-aspartate + ATP => (S)-2-[5-Amino-1-(5-phospho-D-ribosyl)imidazole-4-carboxamido]succinate + ADP + H+ + phosphate in the cytoplasm. phosphoribosylaminoimidazolesuccinocarboxamide synthase (EC 6.3.2.6), no gene assigned.